Nucleotide salvage pathway in Mycobacterium abscessus 3A 0119 R
Subsystem of AGORA2 Mycobacterium abscessus 3A 0119 R, a genome-scale metabolic model of Mycobacterium abscessus 3A 0119 R, version 2.01. It holds 4 reactions and 4 genes.
Reactions are grouped by the subsystem they have in other AGORA2 strains.

- Adenine + 5-Phospho-alpha-D-ribose 1-diphosphate => AMP + Diphosphate in the cytoplasm. Adenine Phosphoribosyltransferase (EC 2.4.2.7, 2.4.2.8), encoded by HJ97_RS11535. Rhea 16612; KEGG R00190; MetaNetX MNXR95482.
- Guanine + 5-Phospho-alpha-D-ribose 1-diphosphate => GMP + Diphosphate in the cytoplasm. Guanine Phosphoribosyltransferase (EC 2.4.2.22, 2.4.2.7, 2.4.2.8), encoded by HJ97_RS22860. Rhea 25427; KEGG R01229; MetaNetX MNXR100409.
- Hypoxanthine + 5-Phospho-alpha-D-ribose 1-diphosphate => IMP + Diphosphate in the cytoplasm. Hypoxanthine Phosphoribosyltransferase (Hypoxanthine) (EC 2.4.2.8), encoded by HJ97_RS22860. Rhea 17976; KEGG R01132; MetaNetX MNXR100752.
- 5-Phospho-alpha-D-ribose 1-diphosphate + uracil => Diphosphate + UMP in the cytoplasm. uracil phosphoribosyltransferase (EC 2.4.2.9), encoded by (HJ97_RS11760 or HJ97_RS07390) and HJ97_RS11760. KEGG R00966; MetaNetX MNXR105142.

Genes: HJ97_RS11535, HJ97_RS22860, HJ97_RS11760, HJ97_RS07390